One subsystem of AGORA2 Enterococcus faecium E6045, a genome-scale metabolic model of Enterococcus faecium E6045, version 2.01: 487 reactions and 117 genes.

1. Demand for ATP, Cytosolic
   ATP + H2O → ADP + H+ + phosphate  (cytosol)

2. DNA replication
   → DNA replication  (cytosol)
   Genes: OMC_RS07575 and OMC_RS13100 and OMC_RS06835 and OMC_RS12810 and unknown gene and OMC_RS12855 and unknown gene and OMC_RS08050 and (OMC_RS15655 or OMC_RS12050) and OMC_RS07560 and OMC_RS12920 and (OMC_RS17625 or OMC_RS15090) and (OMC_RS12435 or OMC_RS18670 or OMC_RS07585) and OMC_RS12850 and OMC_RS13595 and (OMC_RS15340 or OMC_RS20030) and OMC_RS13095 and OMC_RS07555 and OMC_RS13050 and OMC_RS10795 and OMC_RS10820 and OMC_RS07570 and OMC_RS15345

3. Protein biosynthesis
   → Protein biosynthesis  (cytosol)
   Genes: OMC_RS07950 and OMC_RS07230 and OMC_RS18375 and OMC_RS08660 and OMC_RS07840 and OMC_RS07830 and OMC_RS07005 and OMC_RS09210 and OMC_RS07865 and OMC_RS07550 and OMC_RS07990 and OMC_RS07960 and OMC_RS07480 and (OMC_RS07890 or OMC_RS08445) and OMC_RS07900 and OMC_RS07940 and OMC_RS07920 and OMC_RS07835 and OMC_RS16050 and OMC_RS16075 and OMC_RS08320 and OMC_RS16535 and OMC_RS07910 and OMC_RS07805 and OMC_RS18380 and OMC_RS11125 and OMC_RS16485 and OMC_RS07915 and OMC_RS07825 and OMC_RS07850 and OMC_RS18140 and OMC_RS07820 and OMC_RS15695 and OMC_RS13600 and OMC_RS10940 and OMC_RS07885 and OMC_RS20735 and unknown gene and OMC_RS17695 and OMC_RS07845 and OMC_RS07600 and OMC_RS16490 and OMC_RS06720 and OMC_RS07580 and OMC_RS07895 and OMC_RS07800 and OMC_RS13765 and OMC_RS07945 and OMC_RS07880 and OMC_RS18385 and OMC_RS19305 and OMC_RS15335 and OMC_RS16270 and OMC_RS13770 and (OMC_RS18335 or OMC_RS15840) and OMC_RS15330 and OMC_RS07875 and OMC_RS07235 and OMC_RS07905 and OMC_RS07860 and OMC_RS06825 and OMC_RS07590 and OMC_RS06995 and OMC_RS15325 and OMC_RS12015 and OMC_RS14040 and OMC_RS08655 and OMC_RS08185 and OMC_RS10950 and OMC_RS13775 and OMC_RS07870 and OMC_RS18145 and OMC_RS10735 and OMC_RS07855 and OMC_RS06695 and OMC_RS15715 and OMC_RS12075

4. RNA transcription
   → RNA transcription  (cytosol)
   Genes: unknown gene and OMC_RS18855 and OMC_RS16055 and OMC_RS07545 and OMC_RS15645 and unknown gene and OMC_RS08045 and OMC_RS07315 and OMC_RS07955 and OMC_RS12950 and OMC_RS12815 and (OMC_RS12120 or OMC_RS07320 or OMC_RS12450) and OMC_RS18850

Boundary reactions, cytosol, leaves the system: 2-(Hydroxymethyl)phenol; 4-Hydroxy-benzyl alcohol; 5-deoxyribose; Hydroquinone; Sodium; teichuronic acid (GlcA + GalNac, 45 repeating unit).

Boundary reactions, cytosol, both ways: 4,5-dihydroxy-2,3-pentanedione; Produced biomass; Peptidoglycan polymer (n-1 subunits).

Boundary reactions, extracellular space, both ways: 1,2-Diacyl-sn-glycerol (dioctadecanoyl, n-C18:0); 1,5-Diaminopentane; 1-hydroxy S-ibuprofen; 1-hydroxy S-ibuprofen-glucuronide; 1-OH-midazolam-glucuronide; 1-OH-midazolam; 2-hydroxy-atorvastatin-acid / ortho-hydroxy-atorvastatin acid; 2-hydroxy-atorvastatin-acyl-glucuronide; 2-hydroxy-atorvastatin-lactone / ortho-hydroxy-atorvastatin lactone; 2-hydroxy-atorvastatin-lactone-glucuronide; 2-hydroxy-S-ibuprofen; 2-hydroxy S-ibuprofen-glucuronide; 2-Oxobutanoate; 2-Hydroxycarbamazepine; 2-Hydroxy Carbamazepine Glucuronide; 2-Hydroxymetronidazole; 2-Hydroxymetronidazole Glucuronide; L-dopa; 3-hydroxy S-ibuprofen; 3-hydroxy S-ibuprofen-glucuronide; 3-methoxy-acetaminophen; 3-Hydroxycarbamazepine; 3-Hydroxy Carbamazepine Glucuronide; 3-Hydroxydesloratadine; 3-Hydroxydesloratadine Glucuronide; 3-Hydroxy N-Desethylamiodarone (3-Hydroxy_MDEA) (M8); 3-Hydroxy N-Desethylamiodarone Glucuronide (3-Hydroxy_MDEA_Glc) (M15); 3-Hydroxymorphinan; 3-Hydroxymorphinan O-Glucuronide; 4-Aminobutanoate; 4-Amino-5-hydroxymethyl-2-methylpyrimidine; 4-Dehydroxytempol; 4-Dehydroxytempol 1-O-Glucuronide; 4-OH-midazolam-glucuronide; 4-Hydroxydiclofenac; 4-Hydroxydiclofenac Glucuronide; 4-Hydroxybenzyl Ketoprofen; 4-Hydroxybenzyl Ketoprofen Glucuronide; 4-Hydroxy Levamisole (M1); 4-Hydroxy Levamisole Glucuronide; 4-Hydroxymethamphetamine; 4-Hydroxymethamphetamine Glucuronide; 4-Hydroxypropanolol; 4-Hydroxypropranolol Glucuronide; 4-Hydroxytriazolam; 4-Hydroxy Triazolam Glucuronide; 4-Hydroxyvoriconazole; 4-Hydroxyvoriconazole Glucuronide; 4-OH-midazolam; 5-Hydroxy-Sulfapyridine; 5-Hydroxy-Sulfapyridine-O-Glucuronide; 5-hydroxy-fluvastatin; 5-hydroxy-fluvastatin-glucuronide; 6-beta-OH-gliclazide; 6-beta-OH-gliclazide-glucuronide; 6-hydroxy-fluvastatin; 6-hydroxy-fluvastatin-glucuronide; 7-Aminoclonazepam; 7-beta-OH-gliclazide; 7-beta-OH-gliclazide-glucuronide; 7-hydroxy-Efavirenz; 7-hydroxy-Efavirenz Glucuronide; 8,14-Dihydroxyefavirenz; 8,14-Dihydroxyefavirenz Glucuronide; 8-hydroxy-Efavirenz; 8-hydroxy-Efavirenz Glucuronide; chenodeoxycholate; N-Hydroxylated Phenacetin; N-Hydroxylated Phenacetin Glucuronide; R-6-Hydroxywarfarin; R-6-Hydroxywarfarin Glucuronate; R-7-Hydroxywarfarin; R-7-Hydroxy Warfarin Glucuronate; R-8-Hydroxywarfarin; R-8-Hydroxywarfarin Glucuronate; S-4-Hydroxywarfarin; S-4-Hydroxywarfarin Glucuronate; S-6-Hydroxywarfarin; S-6-Hydroxywarfarin Glucuronate; Acetate; Acetyl 4-Aminobenzoylglycine; Acetyl 4-Aminobenzoylglycine Glucuronide; Acetaldehyde; N-acetyl-D-glucosamine; acetaminophen/ paracetamol; Acetaminophen Glucuronide; Acetaminophen glucuronide; (R)-Acetoin; Adenosine; Adenosylcobalamin; D-alanine; L-alanine; L-alanyl-L-aspartate; L-alanyl-L-glutamine; L-alanyl-L-glutamate; L-alanylglycine; L-alanyl-L-histidine; L-alanyl-L-leucine; L-alanyl-L-threonine; 4-Hydroxyalprazolam; 4-Hydroxyalprazolam Glucuronide; Alpha-Hydroxyalprazolam; Alpha-Hydroxyalprazolam Glucuronide; Desmethylalfentanil (AM14); Desmethylalfentanil Glucuronide (AM14 Glucuronide); AM1c (cyclosporine); AM1c-glucuronide (cyclosporine); N-(4-Hydroxyphenyl)Propanamide (AM5); N-(4-Hydroxyphenyl)Propanamide Glucuronide (AM5 Glucuronide); Desmethylnoralfentanil (AM6); Desmethylnoralfentanil Glucuronide (AM6 Glucuronide); Amiodarone; Carboxylamiodarone (M12); Carboxylamiodarone Glucuronide (M19); Amiodarone Glucuronide (M16); 4-Aminobenzoylglycine; 4-Aminobenzoylglycine Glucuronide; Oxidation Product Of M3 M6; Amantadine M6 Glucuronide; 7-Amino Nitrozepam; L-arabinose; Arabinotriose; Arbutin; L-arginine; Arsenobetaine; atorvastatin-acid; atorvastatin-acyl-glucuronide / G2; atorvastatin-ether-glucuronide -G1; atorvastatin-lactone; atorvastatin-lactone-ether-glucuronide / G3; (Bis-(P-Hydroxyphenyl)-Pyridyl-2-Methane; Bis-(P-Hydroxy-Phenyl)-Pyridyl-2-Methane Glucuronide; BILR 355; BILR M10; BILR M12; BILR M14; BILR M15; BILR M16; BILR M7; Bosentan; Bosentan Glucuronide; Biotin; benzoate; Benzoic Acid Glucuronide; calcium(2+); S-carboxy ibuprofen; S-carboxy ibuprofen glucuronide; Carbamazepine; Carbamazepine Glucuronide; Cadmium.

Boundary reactions, extracellular space, both ways: CD6168; CD6168 Glucuronide; cellobiose; L-cysteinylglycine; Chloramphenicol; Chloramphenicol 3-Glucuronide; Choline; Cholate; Choline sulfate; Chloride; Celecoxib; Carboxycelecoxib; Carboxycelecoxib Glucuronide; Celecoxib Glucuronide; Clopidogrel Carboxylic Acid; Clopidogrel Acyl-Beta-D-Glucuronide; Carbon dioxide; Co2+; L-Carnitine; cerivastatin-M1; cerivastatin-M23; crotonobetaine; Cu2+; cerivastatin-M1-glucuronide; cerivastatin-M23-glucuronide; Clonazepam; Deaminated Amiodarone (M5); Deaminated Amiodarone Glucuronide (M14); Diclofenac; Diclofenac Acyl Glucuronide; Di-N-Desethylamiodarone (DDEA); Di-N-Desethylamiodarone Glucuronide Conjugate (DDEA_Glc); Desmethylastemizole; Desmethylastemozole Glucuronide; Gemcitabine; 2,2-Difluorodeoxyuridine; glycochenodeoxycholate; 1,4-Dihydroxy-2-naphthoate; Digoxin; Digoxin 16-Glucuronide; Deleobuvir; Deleobuvir Glucuronide; 5-O-Desmethyl Donepezil; 6-O-Desmethyldonepezil; Donepezil Metabolite M11; Donepezil Metabolite M12; Donepezil Metabolite M13; Donepezil Metabolite M14; Donepezil Metabolite M9; Etravarine Dihydroxylated (M4, M5, M6); Etravarine Dihydroxylated Glucuronide; Dihydroxyvoriconazole; Dihydroxyvoriconazole Glucuronide; Dopamine; 2-deoxy-D-ribose; Dextrorphan; Dextrorphan O-Glucuronide; Efavirenz; Efavirenz Glucuronide; Eltrombopag; Eltrombopag Glucuronide (M2); Eltrombopag M3 (Glucuronide Conjugate); Eltrombopag M4 (Glucuronide Conjugate); Estradiol c; 17beta-estradiol 3-glucosiduronic acid; Estriol c; 16-Glucuronide-estriol; Estrone cytosol; estrone 3-glucosiduronic acid; Ethanol; Ezetimibe; Ezetimibe Glucuronide; Fe2+; Fe3+; Ferrichrome; Folate; Formate; D-Fructose; fluvastatin; fluvstatin-glucuronide; des-isopropyl-dihydro-fluvastatin-tetranor; des-isopropyl-dihydro-fluvastatin-tetranor-glucuronide; D-Galactose; galactitol; D-Glucosamine; gamma-butyrobetaine; glycocholate; glucuronide-conjugate of 3-methoxy-acetaminophen; D-glucose; D-glucuronate; L-glutamine; Galantamine; Galantamine Glucuronide; L-glutamate; Glycine; Glycyl-L-asparagine; Glycyl-L-aspartate; glycine betaine; Glycerol; Gly-Cys; Glycyl-L-glutamine; Glycyl-L-glutamate; Glycylleucine; Glycyl-L-methionine; Glycylphenylalanine; Glycylproline; Glycyl-L-tyrosine; Gemfibrozil; Gemfibrozil 1-O-Beta-Glucuronide; Gemfibrozil M1 (4-Ring Hydroxylated Metabolite); Gemfibrozil M2 (Benzyl Alcohol Metabolite); Gemfibrozil M3 (Benzoic Acid Metabolite); M3 Glucuronide; M2 Glucuronide; M1 Glucuronide; glucuronide-thiomethyl-acetaminophen conjugate; proton; Water; Hg2+; L-histidine; Hesperetin; Hesperetin 3,7-Diglucuronide; Hesperetin 3-O-Glucuronide (Aglycone Of Hesperidin); Hesperetin 3-O-Sulfate; Hesperetin 3-O-Glucuronide 7-Sulfate; Hesperetin 7-O-Glucuronide (Aglycone Of Hesperidin); Hesperetin 7-O-Sulfate; Hesperetin 7-O-Glucuronide 3-Sulfate; Hypoxanthine; ibuprofen-S; ibuprofen acyl glucuronide; L-isoleucine; Indomethacin; Indomethacin Glucuronide; Indinavir; Indanyl Glucuronide M1; Isosorbide 5-Mononitrate; Isosorbide 5-Mononitrate 2-Beta-D-Glucuronide; potassium; Kestose (2 fru, 1 glc inulin-type fructo-oligosaccharide); Kestopentaose (4 fru, 1 glc inulin-type fructo-oligosaccharide); Kestotetraose (3 fru, 1 glc inulin-type fructo-oligosaccharide); Ketoprofen (2-(3-Benzoylphenyl)Propionic Acid); Ketoprofen Glucuronide; D-lactate; L-lactate; Lactulose; Lactose; L-leucine; Losartan-E3174/ losartan-M6.

Boundary reactions, extracellular space, both ways: Losartan; Losartan-N1-glucuronide; Losartan-M4 (glucuronide derivative); Losartan-N2-glucuronide / Losartan-M7; L-lysine; Maltose; Maltohexaose; maltotriose; D-Mannose; mannotriose (beta-1,4); Midazolam; Midazolam Glucuronide; Midazolam-Glucuronide; Melibiose; D-Methionine; L-methionine; L-methionyl-L-alanine; L-methionine-R-sulfoxide; L-Methionine Sulfoxide; magnesium; Misonidazole; Misonidazole Glucuronide; Mn2+; D-Mannitol; Menaquinone 7; Menaquinone 8; Morphine; Morphine 3-Glucuronide; Morphine 6-Glucuronide; Metronidazole; Metronidazole Beta-D-Glucuronide; Sodium; Nicotinate; Nitrosochloramphenicol; Ammonium; Nitrite; Nisoldipine (M5); Nisoldipine (M5) Glucuronide; Norverapamil; Norverapamil Glucuronide; Nitrazepam, Benzalin, Neozepam; O2; O-Desmethylepigalantamine; O-Desmethylepigalantamine Glucuronide; O-Desmethylgalantamine; O-Desmethylgalantamine Glucuronide; Etravarine Monohydroxylated (M1, M2, M3); Etravarine Monohydroxylated Glucuronide (M7); P-Hydroxyphenobarbital; Phenobarbital O-Glucuronide; Ornithine; Lead; Protoheme; p-hydroxyphenylpropionic acid; 3-(3-Hydroxyphenyl)Propionate Glucuronide; Phenacetin Glucuronide; hydrogenphosphate; (R)-Pantothenate; L-proline; Probenecid; Probenecid Acyl Beta-D-Glucuronide; Prontosil; Prontosil Glucuronide; Propranolol; Propranolol Glucuronide; Paroxetine Mi; Paroxetine Mii; Paroxetine Mii Glucuronide; Paroxetine Mi Glucuronide; Putrescine; pitavastatin; pitavastatin-glucuronide; pravastatin; pravastatin glucuronide; Ubiquinone-8; R406; Lactam N-Glucuronide Of R406; R529; Glucuronide R529; Regorafenib; regorafenib-N-ß-glucuronide; Repaglinide; Repaglinide Acyl-Beta-D-Glucuronide; D-ribose; Riboflavin; SKF 104557 (N-Despropyl Ropinirole); SKF 104557 Carbamyl Glucuronide; SKF 96990; SKF 96990 Glucuronide; Hydroxy Ropinirole; SKF 89124 Glucuronide; rosuvastatin; rosuvastatin-glucuronide; Salicin; Sb-611855 (Intermediate Of M3); Sb_Y (Intermediate Of M4); D-glucitol; SCH 488128; SCH 57871; SCH 57871 Glucuronide; D-serine; L-serine; Nw 1689 (N-Dealkylated Safinamide); Nw 1689 Acyl Glucuronide; Sulfathiazole; Sulfathiazole Glucuronide; Siroheme; simvastatin-acyl-glucuronide; 2-Sulfamoylacetylphenol; 2-Sulfamoylacetylphenol Glucuronide; simvastatin dihydroxy acid form; SN-38; SN38 glucuronide; sulfate; Spermidine; Sulfinpyrazone; Sulfinpyrazone Glucuronide; Sulfinpyrazone Sulfone; Sulfinpyrazone Sulfone Glucuronide; Sitagliptin; Sitagliptin M3 (Ether Glucuronide Conjugate Of A Hydroxylated Derivative); Sitagliptin M4 (N-Carbomyl Glucuronide Conjugate); Succinate; Sucrose; N-(2-Methyl-3-Chlorophenyl)-Anthranilic Acid; Taurine; taurocholate; taurochenodeoxycholate; Troglitazone; Troglitazone Glucuronide; Thiamin; L-threonine; thiomethyl-sulphoxide-conjugate-acetaminophen; Tolfenamic Acid; Tolfenamic Acid 1A; Tolfenamic Acid 1B; Tolfenamic Acid 1X; Tolfenamic Acid 2; Tolfenamic Acid 2A; Tolfenamic Acid 3; Tolfenamic Acid 4; N-(2-Hydroxymethyl-3-Chlorophenyl)-Anthranilic Acid; N-(2-Hydroxymethyl-3-Chloro-4-Hydroxyphenyl)-Anthranilic Acid; N-(2-Formyl-3-Chlorophenyl) Anthranilic Acid; N-(2-Methyl-3- Chloro-4-Hydroxyphenyl)-Anthranilic Acid; Tolfenamic Acid M4A; N-(2-Methyl-3-Chloro-5-Hydroxyphenyl)-Anthranilic Acid; Tolfenamic Acid M5A; Tolfenamic Acid M5B; N-(2-Carboxy-3-Chlorophenyl)-Anthranilic Acid.

Boundary reactions, extracellular space, both ways: N-(2-Methyl-3-Chloro-4-Metoxyphenyl)-Anthranilic Acid; Telmisartan; Telmisartan Glucuronide; thiomethyl-conjugate-acetaminophen; Tolcapone; Tolcapone N-Acetyl Amino Metabolite; Tolcapone N-Acetyl Amino Glucuronide; Tolcapone Amine Derivative; Tolcapone Amine Glucuronide; Tolcapone 3-Beta-D-Glucuronide; Tempol 1-O-Glucuronide And 4-O-Glucoside; Tempol 4-O-Glucoside; Tempol 4-O-Glucuronide; Tempol Hydroxylamine; Trehalose; L-tryptophan; thiomethyl-sulphoxide-acetaminophen-glucuronide; Tyramine; L-tyrosine; uracil; L-valine; Xanthine; aldehydo-D-xylose; Zinc.

Genes: OMC_RS07575, OMC_RS13100, OMC_RS06835, OMC_RS12810, OMC_RS12855, OMC_RS08050, OMC_RS15655, OMC_RS12050, OMC_RS07560, OMC_RS12920, OMC_RS17625, OMC_RS15090, OMC_RS12435, OMC_RS18670, OMC_RS07585, OMC_RS12850, OMC_RS13595, OMC_RS15340, OMC_RS20030, OMC_RS13095, OMC_RS07555, OMC_RS13050, OMC_RS10795, OMC_RS10820, OMC_RS07570, OMC_RS15345, OMC_RS07950, OMC_RS07230, OMC_RS18375, OMC_RS08660, OMC_RS07840, OMC_RS07830, OMC_RS07005, OMC_RS09210, OMC_RS07865, OMC_RS07550, OMC_RS07990, OMC_RS07960, OMC_RS07480, OMC_RS07890, OMC_RS08445, OMC_RS07900, OMC_RS07940, OMC_RS07920, OMC_RS07835, OMC_RS16050, OMC_RS16075, OMC_RS08320, OMC_RS16535, OMC_RS07910, OMC_RS07805, OMC_RS18380, OMC_RS11125, OMC_RS16485, OMC_RS07915, OMC_RS07825, OMC_RS07850, OMC_RS18140, OMC_RS07820, OMC_RS15695, OMC_RS13600, OMC_RS10940, OMC_RS07885, OMC_RS20735, OMC_RS17695, OMC_RS07845, OMC_RS07600, OMC_RS16490, OMC_RS06720, OMC_RS07580, OMC_RS07895, OMC_RS07800, OMC_RS13765, OMC_RS07945, OMC_RS07880, OMC_RS18385, OMC_RS19305, OMC_RS15335, OMC_RS16270, OMC_RS13770, OMC_RS18335, OMC_RS15840, OMC_RS15330, OMC_RS07875, OMC_RS07235, OMC_RS07905, OMC_RS07860, OMC_RS06825, OMC_RS07590, OMC_RS06995, OMC_RS15325, OMC_RS12015, OMC_RS14040, OMC_RS08655, OMC_RS08185, OMC_RS10950, OMC_RS13775, OMC_RS07870, OMC_RS18145, OMC_RS10735, OMC_RS07855, OMC_RS06695, OMC_RS15715, OMC_RS12075, OMC_RS18855, OMC_RS16055, OMC_RS07545, OMC_RS15645, OMC_RS08045, OMC_RS07315, OMC_RS07955, OMC_RS12950, OMC_RS12815, OMC_RS12120, OMC_RS07320, OMC_RS12450, OMC_RS18850

Subsystem: Exchange/demand reaction